One subsystem of HOT1A3_DRAM_genome_annotated_KO_2023_05_03_10_00_30_gapfill_model_SEED_model (wosnat/HOT1A3-model), a genome-scale metabolic model of an organism or community that the file does not name: 13 reactions and 13 genes.
The model file names no subsystems; reactions are grouped by the subsystem or pathway that their identifiers have in BiGG, VMH, KEGG or MetaCyc, so a group may be only a fragment of its pathway.

- 2 Acetyl-CoA → CoA + Acetoacetyl-CoA in the cytosol_0. Acetyl-CoA:acetyl-CoA C-acetyltransferase (EC 2.3.1.9), encoded by ACZ81_RS06155 or ACZ81_RS08280 or ACZ81_RS02645 or ACZ81_RS08655.
- NAD + (S)-3-Hydroxybutyryl-CoA ⇌ NADH + H+ + Acetoacetyl-CoA in the cytosol_0. (S)-3-Hydroxybutanoyl-CoA:NAD+ oxidoreductase (EC 1.1.1.211, 1.1.1.35), encoded by ACZ81_RS08650 or ACZ81_RS02650 or ACZ81_RS06160.
- (S)-3-Hydroxybutyryl-CoA → H2O + Crotonyl-CoA in the cytosol_0. (S)-3-Hydroxybutanoyl-CoA hydro-lyase (EC 4.2.1.-, 4.2.1.17, 4.2.1.55), encoded by ACZ81_RS02650 or ACZ81_RS06160.
- Crotonyl-CoA + FADH2 → FAD + H+ + Butyryl-CoA in the cytosol_0. Butanoyl-CoA:oxygen 2-oxidoreductase (EC 1.3.3.6, 1.3.8.1, 1.3.99.-), encoded by ACZ81_RS13940 or ACZ81_RS10835 or ACZ81_RS11295 or ACZ81_RS00445.
- FAD + H+ + Octanoyl-CoA ⇌ FADH2 + (2E)-Octenoyl-CoA in the cytosol_0. Octanoyl-CoA:oxygen 2-oxidoreductase (EC 1.3.3.6, 1.3.99.-, 1.3.99.13), encoded by ACZ81_RS11295 or ACZ81_RS00445 or ACZ81_RS10835 or ACZ81_RS13940.
- FAD + H+ + Lauroyl-CoA ⇌ FADH2 + (2E)-Dodecenoyl-CoA in the cytosol_0. Lauroyl-CoA:(acceptor) 2,3-oxidoreductase (EC 1.3.3.6, 1.3.99.-, 1.3.99.13), encoded by ACZ81_RS13940 or ACZ81_RS10835 or ACZ81_RS11295 or ACZ81_RS00445.
- FAD + H+ + Decanoyl-CoA ⇌ FADH2 + (2E)-Decenoyl-CoA in the cytosol_0. Decanoyl-CoA:(acceptor) 2,3-oxidoreductase (EC 1.3.3.6, 1.3.99.-, 1.3.99.13), encoded by ACZ81_RS00445 or ACZ81_RS11295 or ACZ81_RS10835 or ACZ81_RS13940.
- NAD + 1-Alcohol ⇌ NADH + H+ + RCHO in the cytosol_0. primary_alcohol:NAD+ oxidoreductase (EC 1.1.1.1, 1.1.1.71), encoded by ACZ81_RS15075.
- cis,cis-3,6-Dodecadienoyl-CoA ⇌ trans,cis-Lauro-2,6-dienoyl-CoA in the cytosol_0. cis,cis-3,6-Dodecadienoyl-CoA delta3-cis-delta2-trans-isomerase (EC 5.3.3.8), encoded by ACZ81_RS02650 or ACZ81_RS06280.
- FAD + H+ + Myristoyl-CoA ⇌ FADH2 + (2E)-Tetradecenoyl-CoA in the cytosol_0. Tetradecanoyl-CoA:(acceptor) 2,3-oxidoreductase (EC 1.3.3.6, 1.3.99.-, 1.3.99.13), encoded by ACZ81_RS00445 or ACZ81_RS11295 or ACZ81_RS13940 or ACZ81_RS10835.
- (S)-3-Hydroxybutyryl-CoA ⇌ (R)-3-Hydroxybutanoyl-CoA in the cytosol_0. (S)-3-Hydroxybutanoyl-CoA 3-epimerase (EC 5.1.2.3), encoded by ACZ81_RS02650 or ACZ81_RS06160.
- FAD + H+ + Palmitoyl-CoA ⇌ FADH2 + (2E)-Hexadecenoyl-CoA in the cytosol_0. Palmitoyl-CoA:oxygen 2-oxidoreductase (EC 1.3.3.6, 1.3.8.9, 1.3.99.-), encoded by ACZ81_RS10835 or ACZ81_RS13940 or ACZ81_RS00445 or ACZ81_RS11295.
- FAD + H+ + Hexanoyl-CoA ⇌ FADH2 + (2E)-Hexenoyl-CoA in the cytosol_0. Hexanoyl-CoA:(acceptor) 2,3-oxidoreductase (EC 1.3.3.6, 1.3.8.1, 1.3.99.-), encoded by ACZ81_RS00445 or ACZ81_RS11295 or ACZ81_RS10835 or ACZ81_RS13940.

Subsystem: Fatty Acid Degradation